Aromatic Acid Breakdown in an organism or community that the file does not name
Subsystem of iBWG_1329 (pascalaldo/bigg_models_data), a genome-scale metabolic model of an organism or community that the file does not name. It holds 12 reactions and 12 genes.

- H2O + O2 + 3 Nitrotyramine => Ammonium + Hydrogen peroxide + 4 Hydroxy 3 Nitro Phenylacetaldehyde in the periplasm. 3 Nitrotyramine oxygen oxidoreductase deaminating flavin containing periplasm, encoded by BWG_1215.
- H2O + 3 4 Dihydroxyphenylacetyl CoA => 3 4 Dihydroxyphenylacetaldehyde + CoA in the cytosol. Phenylacetyl CoA thioesterase, encoded by BWG_1225.
- 3 4 Dihydroxyphenylacetaldehyde + H2O + NAD+ => NADH + 2 H+ + 3 4 Dihydroxyphenylacetic acid in the cytosol. aldehyde dehydrogenase 3 4 dihydroxyphenylacetaldehyde NAD (EC 1.2.1.29, 1.2.1.3, 1.2.1.5), encoded by BWG_1214.
- NAD+ + 4 Hydroxyphenylacetaldehyde + H2O => NADH + 2 H+ + 4-Hydroxyphenylacetate in the cytosol. aldehyde dehydrogenase 4 hydroxyphenylacetaldehyde NAD (EC 1.2.1.53), encoded by BWG_1214.
- 3 5 Dihydroxyphenylacetyl CoA + H2O => 3 5 Dihydroxyphenylacetic acid + CoA in the cytosol. Phenylacetyl CoA thioesterase, encoded by BWG_1225.
- Phenylacetyl-CoA + H2O => CoA + Phenylacetic acid in the cytosol. Phenylacetyl CoA thioesterase (EC 3.1.2, 3.1.2.-, 3.1.2.20), encoded by BWG_1225.
- H2O + NAD+ + 4 Hydroxy 3 Nitro Phenylacetaldehyde => NADH + 2 H+ + 4 Hydroxy 3 Nitro Phenylacetic acid in the cytosol. aldehyde dehydrogenase 4 hydroxy 3 nitrophenylacetaldehyde NAD, encoded by BWG_1214.
- 4 Hydroxyphenylacetyl CoA + H2O => CoA + 4-Hydroxyphenylacetate in the cytosol. Phenylacetyl CoA thioesterase (EC 3.1.2, 3.1.2.20), encoded by BWG_1225.
- H2O + 2 Hydroxyphenylacetyl CoA => CoA + 2 hydroxyphenylacetate in the cytosol. Phenylacetyl CoA thioesterase, encoded by BWG_1225.
- 3 Hydroxyphenylacetyl CoA + H2O => 3 Hydroxyphenylacetic acid + CoA in the cytosol. Phenylacetyl CoA thioesterase (EC 3.1.2, 3.1.2.20, 3.1.2.23), encoded by BWG_1225.
- O2 + Phenylacetyl-CoA + H2 => 2 3 Dihydroxy 2 3 dihydrophenylacetyl CoA in the cytosol. Phenylacetyl CoA oxygenase/reductase, encoded by (BWG_1217 and BWG_1218 and BWG_1219 and BWG_1220 and BWG_1221) or (BWG_1217 and BWG_1218 and BWG_1219 and BWG_1220).
- Phenylacetic acid [extracellular space] <=> Phenylacetic acid [periplasm]. Phenylacetic acid transport via outer membrane porin, encoded by BWG_0223 or BWG_0781 or BWG_1205 or BWG_1989.

Genes: BWG_1215, BWG_1225, BWG_1214, BWG_1217, BWG_1218, BWG_1219, BWG_1220, BWG_1221, BWG_0223, BWG_0781, BWG_1205, BWG_1989